Lysine degradation in Streptomyces flaveus
Subsystem of 66370.0 (lanl/friendlyNets), a genome-scale metabolic model of Streptomyces flaveus. It holds 7 reactions and 10 genes.
The model file names no subsystems; reactions are grouped by the subsystem or pathway that their identifiers have in BiGG, VMH, KEGG or MetaCyc, so a group may be only a fragment of its pathway.

- L-Lysine + H+ -> CO2 + Cadaverine in the cytosol. L-lysine carboxy-lyase (cadaverine-forming) (EC 4.1.1.18), encoded by GGK50488.1 or GGK92415.1.
- 5-Oxopentanoate + H2O + NAD -> Glutarate + NADH + 2 H+ in the cytosol. glutarate-semialdehyde:NAD+ oxidoreductase (EC 1.2.1.20), encoded by GGL09995.1 or GGL08907.1 or GGK49155.1.
- NADPH + O2 + L-Lysine -> N6-Hydroxy-L-lysine + H2O + NADP in the cytosol. L-lysine,NADPH:oxygen oxidoreductase (6-hydroxylating) (EC 1.14.13.59), encoded by GGK47515.1.
- Acetyl-CoA + N6-Hydroxy-L-lysine -> N6-Acetyl-N6-hydroxylysine + CoA in the cytosol. Acetyl-CoA:N6-hydroxy-L-lysine 6-acetyltransferase (EC 2.3.1.102), encoded by GGK89656.1 or GGK47519.1.
- O2 + L-Lysine -> 5-Aminopentanamide + H2O + CO2 in the cytosol. L-Lysine:oxygen 2-oxidoreductase (decarboxylating) (EC 1.13.12.2), encoded by GGK99330.1.
- H2O + 5-Aminopentanamide -> 5-Aminopentanoate + NH3 in the cytosol. 5-Aminopentanamide amidohydrolase (EC 3.5.1.30), encoded by GGK99311.1.
- 2-Oxo-6-aminocaproate -> delta1-Piperideine-2-carboxylate + H2O + H+ in the cytosol. 6-Amino-2-oxohexanoate cyclation, no gene assigned.